Selenoamino acid metabolism in Staphylococcus epidermidis VCU065
Subsystem of AGORA2 Staphylococcus epidermidis VCU065, a genome-scale metabolic model of Staphylococcus epidermidis VCU065, version 2.01. It holds 4 reactions and 7 genes.

1. Cystathionine Gamma-Lyase (HMR_7137), EC 4.4.1.1
   H2O + selenomethionine ⇌ 2-Oxobutanoate + Methaneselenol + Ammonium  (cytosol)
   Genes: 904324.3.430.peg

2. Se-Adenosylselenohomocysteine Hydrolase (SEAHCYSHYD), EC 3.3.1.1
   H2O + Se-Adenosylselenohomocysteine → Adenosine + Selenohomocysteine  (cytosol)
   Genes: EQW00_RS04715 [WP_002457081.1]

3. Selanocystathionine Beta-Synthase (SELCYSTS), EC 4.2.1.22
   Selenohomocysteine + L-serine → H2O + Selenocystathionine  (cytosol)
   Genes: SEVCU065_RS09705

4. selenocysteine synthase (SELCYSS), EC 2.9.1.1
   Selenophosphate + L-Seryl-tRNA(Sec) → H+ + phosphate + L-Selenocysteinyl-tRNA(Sec)  (cytosol)
   Genes: EQW00_RS11665 [WP_002456834.1] or SEVCU065_RS11045 or EQW00_RS09830 [WP_001829672.1] or WP_002470191.1

Genes: 904324.3.430.peg, EQW00_RS04715, EQW00_RS11665, SEVCU065_RS11045, EQW00_RS09830, WP_002470191.1, SEVCU065_RS09705